# Two-component system - Streptococcus mutans GS-5 (serotype c)
KEGG pathway smut02020
Organism: Streptococcus mutans GS-5 (serotype c) (Prokaryotes > Bacteria > Bacilli > Streptococcus)
Derived from the reference map by orthology, which does not show that the pathway is active here.
Class: Environmental Information Processing > Signal transduction

## Interactions and regulation (reference wiring, genes placed by orthology)
SMUGS5_06970 [desK] activates SMUGS5_06965 [desR] by phosphorylation.
SMUGS5_02105 [liaR] induces expression of SMUGS5_02105 [liaR].
SMUGS5_06825 [vicK] activates SMUGS5_06830 [vicR] by phosphorylation.
SMUGS5_06830 [vicR] induces expression of SMUGS5_04025 [gtfB_C_D]/SMUGS5_04450 [gtfB_C_D]/SMUGS5_04455 [gtfB_C_D].
Bacitracin is linked to the complex of SMUGS5_04465 [braE] + SMUGS5_04460 [braD] (relation type not given).
SMUGS5_05005 [ciaH] inhibits SMUGS5_05010 [ciaR].
SMUGS5_05010 [ciaR] induces expression of SMUGS5_05010 [ciaR] and SMUGS5_05005 [ciaH].
SMUGS5_02905 [nisK] activates SMUGS5_02900 [nisR] by phosphorylation.
SMUGS5_02900 [nisR] induces expression of SMUGS5_02905 [nisK], SMUGS5_02900 [nisR], SMUGS5_02880 [nisF], SMUGS5_02885 [nisE] and SMUGS5_02890 [nisG].
SMUGS5_02535 [lytS] activates SMUGS5_02530 [lytT] by phosphorylation.
SMUGS5_02530 [lytT] induces expression of SMUGS5_02525 [lrgA] and SMUGS5_02520 [lrgB].
SMUGS5_08555 [agrC] activates SMUGS5_08560 [agrA] by phosphorylation.
SMUGS5_04465 [braE] activates SMUGS5_04475 [braS].
SMUGS5_04475 [braS] activates SMUGS5_04470 [braR] by phosphorylation.
SMUGS5_04470 [braR] induces expression of SMUGS5_04460 [braD] and SMUGS5_04465 [braE].

## Genes
SMUGS5_05055: putative ABC transporter, phosphate-binding protein [K02040]
SMUGS5_09735: serine protease HtrA [K04771; EC 3.4.21.107]
SMUGS5_06825: putative histidine kinase [K07652; EC 2.7.13.3]
SMUGS5_06830: putative response regulator CovR [K07668]
SMUGS5_04025: glucosyltransferase-S [K00689; EC 2.4.1.5]
SMUGS5_04450: glucosyltransferase-I [K00689; EC 2.4.1.5]
SMUGS5_04455: glucosyltransferase-SI [K00689; EC 2.4.1.5]
dnaA (SMUGS5_00005): chromosomal replication initiation protein [K02313]
SMUGS5_04465: ABC transporter permease [K19084]
SMUGS5_04460: mutans bacitracin-resistance related protein A [K19083]
SMUGS5_04475: histidine kinase [K19081; EC 2.7.13.3]
SMUGS5_04470: response regulator [K19082]
SMUGS5_07640: D-alanine--poly(phosphoribitol) ligase subunit 1 [K03367; EC 6.1.1.13]
SMUGS5_07635: integral membrane protein [K03739]
SMUGS5_07630: D-alanine--poly(phosphoribitol) ligase subunit 2 [K14188; EC 6.1.1.13]
SMUGS5_07625: putative extramembranal protein DltD [K03740]
SMUGS5_05005: histidine kinase sensor CiaH [K14982; EC 2.7.13.3]
SMUGS5_05010: response regulator [K14983]
SMUGS5_00320: putative D-alanyl-D-alanine carboxypeptidase [K07260; EC 3.4.17.14]
SMUGS5_02675: putative 40 kDa cell wall protein precursor [K07260; EC 3.4.17.14]
SMUGS5_08600: response regulator GcrR for glucan-binding protein C [K18941]
SMUGS5_02905: histidine kinase [K20487; EC 2.7.13.3]
SMUGS5_02900: putative response regulator SpaR [K20488]
SMUGS5_02880: ABC transporter ATP-binding protein MutF [K20490]
SMUGS5_02885: MutE [K20491]
SMUGS5_02890: MutG [K20492]
SMUGS5_04480: [citrate [pro-3S]-lyase] ligase [K01910; EC 6.2.1.22]
SMUGS5_04520: citrate lyase subunit gamma [K01646]
SMUGS5_04525: citrate lyase subunit beta [K01644; EC 4.1.3.34]
SMUGS5_04530: citrate lyase subunit alpha [K01643; EC 2.8.3.10]
citX (SMUGS5_04535): 2'-(5''-triphosphoribosyl)-3'-dephospho-CoA:apo-citrate lyase [K05964; EC 2.7.7.61]
SMUGS5_04485: 2-(5''-triphosphoribosyl)-3'-dephosphocoenzyme-A synthase [K05966; EC 2.4.2.52]
SMUGS5_02535: putative histidine kinase LytS [K07704; EC 2.7.13.3]
SMUGS5_02530: putative response regulator LytR [K07705]
SMUGS5_02525: LrgA family protein [K05338]
SMUGS5_02520: putative murein hydrolase regulator LrgB [K05339]
SMUGS5_08555: histidine kinase of the competence regulon, ComD [K07706; EC 2.7.13.3]
SMUGS5_08560: response regulator of the competence regulon [K07707]
SMUGS5_08985: putative ComX1, transcriptional regulator of competence-specific genes [K12296]
SMUGS5_00050: beta-lactamase [K01467; EC 3.5.2.6]
SMUGS5_06970: putative histidine kinase [K07778; EC 2.7.13.3]
SMUGS5_06965: DNA-binding response regulator [K07693]
SMUGS5_02105: putative response regulator [K11618]
SMUGS5_07470: putative nitrogen regulatory protein PII [K04751]
SMUGS5_01505: glutamine synthetase [K01915; EC 6.3.1.2]
SMUGS5_00275: protein tyrosine-phosphatase [K25307; EC 3.1.3.48]
SMUGS5_06415: putative UDP-N-acetylglucosamine 2-epimerase [K01791; EC 5.1.3.14]
